Pathway: Glycerophospholipid metabolism - Escherichia coli B REL606
KEGG pathway ebr00564
Organism: Escherichia coli B REL606 (Prokaryotes > Bacteria > Enterobacteria > Escherichia)
The steps and any description are KEGG's general ones. This genome's genes are matched to them by orthology.
Class: Metabolism > Lipid metabolism

[Phosphatidylethanolamine (PE) biosynthesis, PA => PS => PE (module M00093, complete in this genome)]
Step 1: Phosphatidate => CDP-diacylglycerol. CTP + Phosphatidate <=> Diphosphate + CDP-diacylglycerol (R01799, EC 2.7.7.41). Catalysed by phosphatidate cytidylyltransferase: cdsA (ECB_00173), ynbB (ECB_01364).
Step 2: CDP-diacylglycerol => Phosphatidylserine. CDP-diacylglycerol + L-Serine <=> CMP + Phosphatidylserine (R01800, EC 2.7.8.8). Catalysed by CDP-diacylglycerol---serine O-phosphatidyltransferase: pssA (ECB_02479).
Step 3: Phosphatidylserine => Phosphatidylethanolamine. Phosphatidylserine <=> Phosphatidylethanolamine + CO2 (R02055, EC 4.1.1.65). Catalysed by phosphatidylserine decarboxylase: psd (ECB_04030).

[Further reactions]
* 1,2-Diacyl-sn-glycerol => Phosphatidate. ATP + 1,2-Diacyl-sn-glycerol <=> ADP + Phosphatidate (R02240, EC 2.7.1.107). Catalysed by diacylglycerol kinase (ATP): dgkA (ECB_03914).
* Phosphatidylcholine => 1-Acyl-sn-glycero-3-phosphocholine. Phosphatidylcholine + H2O <=> 1-Acyl-sn-glycero-3-phosphocholine + Fatty acid (R01315, EC 3.1.1.4). Catalysed by phospholipase A1/A2: pldA (ECB_03700).
* Phosphatidylcholine => 2-Acyl-sn-glycero-3-phosphocholine. Phosphatidylcholine + H2O <=> 2-Acyl-sn-glycero-3-phosphocholine + Fatty acid (R01316, EC 3.1.1.32). Catalysed by phospholipase A1/A2: pldA.
* sn-Glycero-3-phosphocholine => sn-Glycerol 3-phosphate + Choline. sn-Glycero-3-phosphocholine + H2O <=> Choline + sn-Glycerol 3-phosphate (R01030, EC 3.1.4.46). Catalysed by glycerophosphoryl diester phosphodiesterase: glpQ (ECB_02165), ugpQ (ECB_03298).
* sn-Glycerol 3-phosphate <=> Glycerone phosphate. sn-Glycerol 3-phosphate + NAD+ <=> Glycerone phosphate + NADH + H+ (R00842, EC 1.1.1.94). Catalysed by glycerol-3-phosphate dehydrogenase (NAD(P)+): gpsA (ECB_03466).
* 1-Acyl-sn-glycerol 3-phosphate => Phosphatidate. Phosphatidate + CoA <=> 1-Acyl-sn-glycerol 3-phosphate + Acyl-CoA (R02241, EC 2.3.1.51). Catalysed by 1-acyl-sn-glycerol-3-phosphate acyltransferase: plsC (ECB_02890).
* sn-Glycerol 3-phosphate <=> Glycerone phosphate. sn-Glycerol 3-phosphate + NADP+ <=> Glycerone phosphate + NADPH + H+ (R00844, EC 1.1.1.94). Catalysed by glycerol-3-phosphate dehydrogenase (NAD(P)+): gpsA.
* sn-Glycerol 3-phosphate <=> Glycerone phosphate. sn-Glycerol 3-phosphate + FAD <=> Glycerone phosphate + FADH2 (R00848, EC 1.1.5.3). Catalysed by glycerol-3-phosphate dehydrogenase: glpA (ECB_02167), glpD (ECB_03277); glycerol-3-phosphate dehydrogenase subunit B: glpB (ECB_02168); glycerol-3-phosphate dehydrogenase subunit C: glpC (ECB_02169).
* sn-Glycerol 3-phosphate => 1-Acyl-sn-glycerol 3-phosphate. sn-Glycerol 3-phosphate + Acyl-CoA <=> 1-Acyl-sn-glycerol 3-phosphate + CoA (R00851, EC 2.3.1.15). Catalysed by glycerol-3-phosphate O-acyltransferase: plsB (ECB_03913).
* sn-Glycerol 3-phosphate => 1-Acyl-sn-glycerol 3-phosphate. Acyl phosphate + sn-Glycerol 3-phosphate <=> 1-Acyl-sn-glycerol 3-phosphate + Orthophosphate (R12241, EC 2.3.1.275). Catalysed by acyl phosphate:glycerol-3-phosphate acyltransferase: ygiH (ECB_02929).
* Phosphatidylserine => 2-Acyl-sn-glycero-3-phosphoserine. Phosphatidylserine + H2O <=> 2-Acyl-sn-glycero-3-phosphoserine + Fatty acid (R04034, EC 3.1.1.32). Catalysed by phospholipase A1/A2: pldA.
* Ethanolamine <=> Acetaldehyde. Ethanolamine <=> Acetaldehyde + Ammonia (R00749, EC 4.3.1.7). Catalysed by ethanolamine ammonia-lyase large subunit: eutB (ECB_02341); ethanolamine ammonia-lyase small subunit: eutC (ECB_02340); ethanolamine utilization protein EutA: eutA (ECB_02342).
* Phosphatidylethanolamine => 1-Acyl-sn-glycero-3-phosphoethanolamine. Phosphatidylethanolamine + H2O <=> 1-Acyl-sn-glycero-3-phosphoethanolamine + Fatty acid (R02053, EC 3.1.1.4). Catalysed by phospholipase A1/A2: pldA.
* sn-Glycero-3-phosphoethanolamine => Ethanolamine + sn-Glycerol 3-phosphate. sn-Glycero-3-phosphoethanolamine + H2O <=> Ethanolamine + sn-Glycerol 3-phosphate (R01470, EC 3.1.4.46). Catalysed by glycerophosphoryl diester phosphodiesterase: glpQ, ugpQ.
* Phosphatidylethanolamine => 2-Acyl-sn-glycero-3-phosphoethanolamine. Phosphatidylethanolamine + H2O <=> 2-Acyl-sn-glycero-3-phosphoethanolamine + Fatty acid (R02054, EC 3.1.1.32). Catalysed by phospholipase A1/A2: pldA.
* 2-Acyl-sn-glycero-3-phosphoethanolamine => Phosphatidylethanolamine. Acyl-[acyl-carrier protein] + 2-Acyl-sn-glycero-3-phosphoethanolamine <=> Acyl-carrier protein + Phosphatidylethanolamine (R04864, EC 2.3.1.40). Catalysed by acyl-[acyl-carrier-protein]-phospholipid O-acyltransferase / long-chain-fatty-acid--[acyl-carrier-protein] ligase: aas (ECB_02684).
* CDP-diacylglycerol => Phosphatidate. CDP-diacylglycerol + H2O <=> CMP + Phosphatidate (R01797, EC 3.6.1.26). Catalysed by CDP-diacylglycerol pyrophosphatase: cdh (ECB_03803).
* CDP-diacylglycerol => Phosphatidylglycerophosphate. CDP-diacylglycerol + sn-Glycerol 3-phosphate <=> CMP + Phosphatidylglycerophosphate (R01801, EC 2.7.8.5). Catalysed by CDP-diacylglycerol---glycerol-3-phosphate 3-phosphatidyltransferase: pgsA (ECB_01877).
* Phosphatidylglycerophosphate => Phosphatidylglycerol. Phosphatidylglycerophosphate + H2O <=> Phosphatidylglycerol + Orthophosphate (R02029, EC 3.1.3.27). Catalysed by phosphatidylglycerophosphatase A: pgpA (ECB_00366); phosphatidylglycerophosphatase B: pgpB (ECB_01255); phosphatidylglycerophosphatase C: yfhB (ECB_02454).
* Phosphatidylglycerol => Cardiolipin. 2 Phosphatidylglycerol <=> Cardiolipin + Glycerol (R07390, EC 2.7.8.-). Catalysed by cardiolipin synthase A/B: ybhO (ECB_00756), cls (ECB_01223).
* Phosphatidylglycerol => Cardiolipin. Phosphatidylglycerol + Phosphatidylethanolamine <=> Cardiolipin + Ethanolamine (R11062, EC 2.7.8.-). Catalysed by cardiolipin synthase C: ymdC (ECB_01043).

[Other genes on the map]
* pldB (ECB_03704): lysophospholipase L(2) [K01048; EC 3.1.1.5]

[Modules complete in this genome]
* Phosphatidylethanolamine (PE) biosynthesis, PA => PS => PE (M00093)
